Generated by homology with MetaCyc database (JunGeng/Microbiota-D3): ppGpp biosynthesis
Organism: Edwardsiella tarda
5 reactions and 4 genes.

reaction | equation | compartment | EC | gene rule | PMID
guanosine 3'-diphosphate 5'-triphosphate 3'-diphosphatase | pppGpp + H2O -> GTP + diphosphate + H+ | system | 3.1.7.2 | spoT | 365225
GDP diphosphokinase;GDP pyrophosphokinase | ATP + GDP -> AMP + ppGpp | system | 2.7.6.5 | spoT | -
guanosine-3',5'-bis(diphosphate) 3'-diphosphatase | ppGpp + H2O -> GDP + diphosphate + H+ | system | 3.1.7.2 | spoT | -
GDP kinase | ATP + GDP -> ADP + GTP | system | 2.7.4.6 | adk or ndk | -
guanosine-5'-triphosphate,3'-diphosphate phosphatase | pppGpp + H2O -> ppGpp + H+ + phosphate | system | 3.6.1.40 | gppA | -